B2M13 (sirno/niche_expansion_data): Lipids
Organism: an organism or community that the file does not name
6 reactions and 4 genes.
The model file names no subsystems; reactions are grouped by the subsystem or pathway that their identifiers have in BiGG, VMH, KEGG or MetaCyc, so a group may be only a fragment of its pathway.

1. Acetyl CoA C acyltransferase  decanoyl CoA, EC 2.3.1.16
   Acetyl-CoA + Decanoyl CoA <-> 3-Oxododecanoyl-CoA + CoA  (cytosol)

2. Acetyl CoA C acyltransferase  dodecanoyl CoA
   Acetyl-CoA + Dodecanoyl CoA n C120CoA <-> 3-Oxotetradecanoyl-CoA + CoA  (cytosol)

3. Acyl CoA dehydrogenase  2 methylbutnoyl CoA, EC 1.3.99.2
   O2 + 2 2-Methylbutanoyl-CoA -> 2 H2O + 2 Trans-2-Methylbut-2-enoyl-CoA  (cytosol)
   Genes: SEED_fig_6666666_289157_peg_645

4. Acyl CoA dehydrogenase  decanoyl CoA, EC 1.1.1, 1.3.99.3
   NAD+ + Decanoyl CoA <-> Trans-Dec-2-enoyl-CoA + H+ + NADH  (cytosol)
   Genes: SEED_fig_6666666_289157_peg_645

5. Acyl CoA dehydrogenase  dodecanoyl CoA
   NAD+ + Dodecanoyl CoA n C120CoA <-> H+ + NADH + Trans Dodec 2 enoyl CoA  (cytosol)
   Genes: SEED_fig_6666666_289157_peg_645

6. B-ketoacyl synthetase (n-C14:0), EC 2.3.1.41
   Acetyl-CoA + 17 H+ + 6 Malonyl-CoA + 12 NADPH -> 6 CO2 + 7 CoA + 5 H2O + 12 NADP+ + Tetradecanoate (n-C14:0)  (cytosol)
   Genes: SEED_fig_6666666_289157_peg_1091 or (SEED_fig_6666666_289157_peg_1088 and SEED_fig_6666666_289157_peg_764)